Galactose metabolism - Mycobacterium tuberculosis CAS/NITR204
KEGG pathway mtuc00052
Organism: Mycobacterium tuberculosis CAS/NITR204 (Prokaryotes > Bacteria > Actinomycetota > Mycobacterium)
Derived from the reference map by orthology, which does not show that the pathway is active here.
Class: Metabolism > Carbohydrate metabolism

[UDP-Galf biosynthesis, UDP-Glc => UDP-Galf (module M01004, complete in this genome)]
(1) UDP-glucose <=> UDP-alpha-D-galactose (R00291, EC 5.1.3.2). Catalysed by UDP-glucose 4-epimerase: J113_25385.
(2) UDP-alpha-D-galactose <=> UDP-alpha-D-galactofuranose (R00505, EC 5.4.99.9). Catalysed by UDP-galactopyranose mutase: J113_26675.

[Further reactions]
- alpha-D-Galactose 1-phosphate + UDP-glucose <=> UDP-alpha-D-galactose + D-Glucose 1-phosphate. UDP-glucose + alpha-D-Galactose 1-phosphate <=> D-Glucose 1-phosphate + UDP-alpha-D-galactose (R00955, EC 2.7.7.12). Catalysed by UDPglucose--hexose-1-phosphate uridylyltransferase: J113_04405, J113_04410.
- D-Tagatose 6-phosphate <=> D-Tagatose 1,6-bisphosphate. D-Tagatose 6-phosphate + ATP <=> D-Tagatose 1,6-bisphosphate + ADP (R03236, EC 2.7.1.11). Catalysed by 6-phosphofructokinase 2: J113_13980; ATP-dependent phosphofructokinase / diphosphate-dependent phosphofructokinase: J113_20970.
- D-Tagatose 6-phosphate <=> D-Tagatose 1,6-bisphosphate. CTP + D-Tagatose 6-phosphate <=> CDP + D-Tagatose 1,6-bisphosphate (R03237, EC 2.7.1.11). Catalysed by 6-phosphofructokinase 2: J113_13980.
- D-Tagatose 6-phosphate <=> D-Tagatose 1,6-bisphosphate. UTP + D-Tagatose 6-phosphate <=> UDP + D-Tagatose 1,6-bisphosphate (R03238, EC 2.7.1.11). Catalysed by 6-phosphofructokinase 2: J113_13980.
- D-Tagatose 6-phosphate <=> D-Tagatose 1,6-bisphosphate. ITP + D-Tagatose 6-phosphate <=> IDP + D-Tagatose 1,6-bisphosphate (R03239, EC 2.7.1.11). Catalysed by 6-phosphofructokinase 2: J113_13980.
- alpha-D-Glucose <=> alpha-D-Glucose 6-phosphate. ATP + alpha-D-Glucose <=> ADP + alpha-D-Glucose 6-phosphate (R01786, EC 2.7.1.2). Catalysed by glucokinase: J113_04645.
- Sucrose => D-Glucose + D-Fructose. Sucrose + H2O <=> D-Fructose + D-Glucose (R00801, EC 3.2.1.20). Catalysed by alpha-glucosidase: J113_17165.
- D-Glucose 1-phosphate <=> UDP-glucose. UTP + D-Glucose 1-phosphate <=> Diphosphate + UDP-glucose (R00289, EC 2.7.7.9). Catalysed by UTP--glucose-1-phosphate uridylyltransferase: J113_06965, J113_06970.

[Modules complete in this genome]
- UDP-Galf biosynthesis, UDP-Glc => UDP-Galf (M01004)
